A KEGG organism pathway
Organism: Streptomyces sp. 769 (Prokaryotes > Bacteria > Actinomycetota > Streptomyces)
Projected from a reference pathway through KEGG orthologs, so not all of it need apply to this organism.

## Reactions
  UDP-glucose => UDP-glucuronate. UDP-glucose + H2O + 2 NAD+ <=> UDP-glucuronate + 2 NADH + 2 H+ (R00286, EC 1.1.1.22). Catalysed by UDPglucose 6-dehydrogenase: GZL_05407.
  Ascorbate => L-Ascorbate 6-phosphate. Protein N(pi)-phospho-L-histidine + Ascorbate <=> Protein histidine + L-Ascorbate 6-phosphate (R07671, EC 2.7.1.194). Catalysed by ascorbate PTS system EIIA or EIIAB component: GZL_02837; ascorbate PTS system EIIC component: GZL_02836.
  L-Galactose => L-Galactono-1,4-lactone. L-Galactose + NAD+ <=> L-Galactono-1,4-lactone + NADH + H+ (R07675, EC 1.1.1.122). Catalysed by D-threo-aldose 1-dehydrogenase: GZL_09088, GZL_07001.
  D-Glucuronolactone <=> D-Glucarate. D-Glucuronolactone + NAD+ + 2 H2O <=> D-Glucarate + NADH + H+ (R02957, EC 1.2.1.3). Catalysed by aldehyde dehydrogenase (NAD+): GZL_03769, GZL_04301, GZL_06821, GZL_00290, GZL_00686, GZL_06181.
  D-Glucarate <=> 5-Dehydro-4-deoxy-D-glucarate. D-Glucarate <=> 5-Dehydro-4-deoxy-D-glucarate + H2O (R02752, EC 4.2.1.40). Catalysed by glucarate dehydratase: GZL_05860.
  5-Dehydro-4-deoxy-D-glucarate <=> 2,5-Dioxopentanoate. 5-Dehydro-4-deoxy-D-glucarate <=> 2,5-Dioxopentanoate + H2O + CO2 (R02279, EC 4.2.1.41). Catalysed by 5-dehydro-4-deoxyglucarate dehydratase: GZL_06627.
  2,5-Dioxopentanoate <=> 2-Oxoglutarate. 2,5-Dioxopentanoate + NADP+ + H2O <=> 2-Oxoglutarate + NADPH + H+ (R00264, EC 1.2.1.3). Catalysed by aldehyde dehydrogenase (NAD+): GZL_03769, GZL_04301, GZL_06821, GZL_00290, GZL_00686, GZL_06181.
  D-Glucarate <=> 2-Dehydro-3-deoxy-D-glucarate. D-Glucarate <=> 2-Dehydro-3-deoxy-D-glucarate + H2O (R08056, EC 4.2.1.40). Catalysed by glucarate dehydratase: GZL_05860.
  D-Galacturonate => D-Galactaro-1,5-lactone. D-Galacturonate + NAD+ <=> D-Galactaro-1,5-lactone + NADH + H+ (R10841, EC 1.1.1.203). Catalysed by uronate dehydrogenase: GZL_06626.

The pathway described above: Ascorbate and aldarate metabolism - Streptomyces sp. 769
KEGG pathway stre00053
Class: Metabolism > Carbohydrate metabolism
